Carotenoid biosynthesis in Corynebacterium kroppenstedtii
Subsystem of 2828363.26 (emmamglass/ProbioticsAndWomensHealth), a genome-scale metabolic model of Corynebacterium kroppenstedtii. It holds 7 reactions and 2 genes.
The model file names no subsystems; reactions are grouped by the subsystem or pathway that their identifiers have in BiGG, VMH, KEGG or MetaCyc, so a group may be only a fragment of its pathway.
Identifiers like ckp:ckrop_0945 are KEGG genes, often of other species, which seem to stand in for this genome's matching genes.

1. RXN1F-148 (rxn28803_c), EC 5.5.1.-, 5.5.1.19
   delta-Carotene → alpha-Carotene  (cytosol)
   Genes: ckp:ckrop_0945

2. Lycopene Beta-Cyclase (rxn26505_c), EC 5.5.1.19
   Lycopene → gamma-Carotene  (cytosol)
   Genes: ckp:ckrop_0945

3. RXN-8038 (rxn24576_c), EC 5.5.1.-, 5.5.1.19
   Neurosporene → beta-Zeacarotene  (cytosol)
   Genes: ckp:ckrop_0945

4. Carotenoid Beta-End Group Lyase (Decyclizing) (rxn07646_c), EC 5.5.1.19
   beta-Zeacarotene → 7,8-Dihydro-beta-carotene  (cytosol)
   Genes: ckp:ckrop_0945

5. Prephytoene-Diphosphate Synthase (rxn27520_c), EC 2.5.1.32, 2.5.1.99
   2 Geranylgeranyl diphosphate → PPi + H+ + Prephytoene diphosphate  (cytosol)
   Genes: ckp:ckrop_1332

6. Prephytoene-Diphosphate Synthase (rxn28890_c), EC 2.5.1.32
   Prephytoene diphosphate ⇌ 15-cis-Phytoene + PPi + H+  (cytosol)
   Genes: ckp:ckrop_1332

7. PSase (rxn28382_c), EC 2.5.1.32
   Prephytoene diphosphate ⇌ Phytoene + PPi + H+  (cytosol)
   Genes: ckp:ckrop_1332

Genes: ckp:ckrop_0945, ckp:ckrop_1332